A KEGG organism pathway
Organism: Manihot esculenta (cassava) (Eukaryotes > Plants > Eudicots > Spurge family) (part 1 of 2)
The steps and any description are KEGG's general ones. This genome's genes are matched to them by orthology.

Reaction sequence 1
(1) L-Glutamate => L-Glutamyl-tRNA(Glu). tRNA(Glu) + L-Glutamate + ATP <=> L-Glutamyl-tRNA(Glu) + Diphosphate + AMP (R05578, EC 6.1.1.17). Catalysed by glutamyl-tRNA synthetase: 110609231, 110620799, 110622993.
(2) L-Glutamyl-tRNA(Glu) => (S)-4-Amino-5-oxopentanoate. L-Glutamyl-tRNA(Glu) + NADPH + H+ <=> (S)-4-Amino-5-oxopentanoate + tRNA(Glu) + NADP+ (R04109, EC 1.2.1.70). Catalysed by glutamyl-tRNA reductase: 110615224, 110624253.
(3) (S)-4-Amino-5-oxopentanoate => 5-Aminolevulinate. 5-Aminolevulinate <=> (S)-4-Amino-5-oxopentanoate (R02272, EC 5.4.3.8). Catalysed by glutamate-1-semialdehyde 2,1-aminomutase: 110617744, 110631338.
(4) 5-Aminolevulinate => Porphobilinogen. 2 5-Aminolevulinate <=> Porphobilinogen + 2 H2O (R00036, EC 4.2.1.24). Catalysed by porphobilinogen synthase: 110606158, 110608976.
(5) Porphobilinogen => Hydroxymethylbilane. 4 Porphobilinogen + H2O <=> Hydroxymethylbilane + 4 Ammonia (R00084, EC 2.5.1.61). Catalysed by hydroxymethylbilane synthase: 110627009.
(6) Hydroxymethylbilane => Uroporphyrinogen III. Hydroxymethylbilane <=> Uroporphyrinogen III + H2O (R03165, EC 4.2.1.75). Catalysed by uroporphyrinogen-III synthase: 110605855, 110614517.
(7) Uroporphyrinogen III => Coproporphyrinogen III. Uroporphyrinogen III <=> Coproporphyrinogen III + 4 CO2 (R03197, EC 4.1.1.37). Catalysed by uroporphyrinogen decarboxylase: 110611944, 110619094, 110625180.
(8) Coproporphyrinogen III => Protoporphyrinogen IX. Coproporphyrinogen III + Oxygen <=> Protoporphyrinogen IX + 2 CO2 + 2 H2O (R03220, EC 1.3.3.3). Catalysed by coproporphyrinogen III oxidase: 110604215.
(9) Protoporphyrinogen IX => Protoporphyrin. Protoporphyrinogen IX + 3 Oxygen <=> Protoporphyrin + 3 Hydrogen peroxide (R03222, EC 1.3.3.4). Catalysed by protoporphyrinogen/coproporphyrinogen III oxidase: 110602180, 110615795.
(10) Protoporphyrin => Heme. Protoporphyrin + Fe2+ <=> Heme + 2 H+ (R00310, EC 4.98.1.1). Catalysed by protoporphyrin/coproporphyrin ferrochelatase: 110611834, 110629971.

Reaction sequence 2 (genes listed for only part of it)
(1) Chorismate <=> Isochorismate (R01717, EC 5.4.4.2). Catalysed by menaquinone-specific isochorismate synthase: 110630691; isochorismate synthase / 2-succinyl-5-enolpyruvyl-6-hydroxy-3-cyclohexene-1-carboxylate synthase / 2-succinyl-6-hydroxy-2,4-cyclohexadiene-1-carboxylate synthase / o-succinylbenzoate synthase: 110599831.
(2) Isochorismate => 2-Succinyl-5-enolpyruvyl-6-hydroxy-3-cyclohexene-1-carboxylate. Isochorismate + 2-Oxoglutarate <=> 2-Succinyl-5-enolpyruvyl-6-hydroxy-3-cyclohexene-1-carboxylate + CO2 (R08165, EC 2.2.1.9). Catalysed by isochorismate synthase / 2-succinyl-5-enolpyruvyl-6-hydroxy-3-cyclohexene-1-carboxylate synthase / 2-succinyl-6-hydroxy-2,4-cyclohexadiene-1-carboxylate synthase / o-succinylbenzoate synthase: 110599831.
(3) 2-Succinyl-5-enolpyruvyl-6-hydroxy-3-cyclohexene-1-carboxylate => (1R,6R)-6-Hydroxy-2-succinylcyclohexa-2,4-diene-1-carboxylate. 2-Succinyl-5-enolpyruvyl-6-hydroxy-3-cyclohexene-1-carboxylate <=> (1R,6R)-6-Hydroxy-2-succinylcyclohexa-2,4-diene-1-carboxylate + Pyruvate (R08166, EC 4.2.99.20). Catalysed by isochorismate synthase / 2-succinyl-5-enolpyruvyl-6-hydroxy-3-cyclohexene-1-carboxylate synthase / 2-succinyl-6-hydroxy-2,4-cyclohexadiene-1-carboxylate synthase / o-succinylbenzoate synthase: 110599831.
(4) (1R,6R)-6-Hydroxy-2-succinylcyclohexa-2,4-diene-1-carboxylate => 2-Succinylbenzoate. 2-Succinylbenzoate + H2O <=> (1R,6R)-6-Hydroxy-2-succinylcyclohexa-2,4-diene-1-carboxylate (R04031, EC 4.2.1.113). Catalysed by isochorismate synthase / 2-succinyl-5-enolpyruvyl-6-hydroxy-3-cyclohexene-1-carboxylate synthase / 2-succinyl-6-hydroxy-2,4-cyclohexadiene-1-carboxylate synthase / o-succinylbenzoate synthase: 110599831.
(5) 2-Succinylbenzoate => 2-Succinylbenzoyl-CoA. ATP + 2-Succinylbenzoate + CoA <=> AMP + Diphosphate + 2-Succinylbenzoyl-CoA (R04030, EC 6.2.1.26). Catalysed by o-succinylbenzoate---CoA ligase: 110610590.
(6) 2-Succinylbenzoyl-CoA => 1,4-Dihydroxy-2-naphthoyl-CoA. 2-Succinylbenzoyl-CoA <=> 1,4-Dihydroxy-2-naphthoyl-CoA + H2O (R07263, EC 4.1.3.36). Catalysed by naphthoate synthase: 110629336.
(7) 1,4-Dihydroxy-2-naphthoyl-CoA => 1,4-Dihydroxy-2-naphthoate. 1,4-Dihydroxy-2-naphthoyl-CoA + H2O <=> 1,4-Dihydroxy-2-naphthoate + CoA (R07262, EC 3.1.2.28). Catalysed by 1,4-dihydroxy-2-naphthoyl-CoA hydrolase: 110611987.
(8) 1,4-Dihydroxy-2-naphthoate => 2-Carboxy-1,4-naphthoquinone. Reaction R12254. No gene is listed for this step.
(9) 2-Carboxy-1,4-naphthoquinone + Phytyl diphosphate => 2-Phytyl-1,4-naphthoquinone. Phytyl diphosphate + 2-Carboxy-1,4-naphthoquinone <=> 2-Phytyl-1,4-naphthoquinone + Diphosphate + CO2 (R12255, EC 2.5.1.130). Catalysed by 2-carboxy-1,4-naphthoquinone phytyltransferase: 110618461.
(10) 2-Phytyl-1,4-naphthoquinone => Demethylphylloquinol. 2-Phytyl-1,4-naphthoquinone + NADPH + H+ <=> Demethylphylloquinol + NADP+ (R11061, EC 1.6.5.12). Catalysed by demethylphylloquinone reductase: 110624194.
(11) Demethylphylloquinol => Phylloquinol. Demethylphylloquinol + S-Adenosyl-L-methionine <=> Phylloquinol + S-Adenosyl-L-homocysteine (R04994, EC 2.1.1.329). Catalysed by demethylphylloquinol methyltransferase: 110628266, 110629107.

Reaction sequence 3
(1) GTP => 2,5-Diamino-6-(5-phospho-D-ribosylamino)pyrimidin-4(3H)-one. GTP + 4 H2O <=> Formate + 2,5-Diamino-6-(5-phospho-D-ribosylamino)pyrimidin-4(3H)-one + 2 Orthophosphate (R00425, EC 3.5.4.25). Catalysed by 3,4-dihydroxy 2-butanone 4-phosphate synthase / GTP cyclohydrolase II: 110619359, 110626522, 110627347.
(2) 2,5-Diamino-6-(5-phospho-D-ribosylamino)pyrimidin-4(3H)-one => 5-Amino-6-(5'-phosphoribosylamino)uracil. 2,5-Diamino-6-(5-phospho-D-ribosylamino)pyrimidin-4(3H)-one + H2O <=> 5-Amino-6-(5'-phosphoribosylamino)uracil + Ammonia (R03459, EC 3.5.4.26). Catalysed by diaminohydroxyphosphoribosylaminopyrimidine deaminase / 5-amino-6-(5-phosphoribosylamino)uracil reductase: 110616082, 110628648.
(3) 5-Amino-6-(5'-phosphoribosylamino)uracil => 5-Amino-6-(5'-phospho-D-ribitylamino)uracil. 5-Amino-6-(5'-phospho-D-ribitylamino)uracil + NADP+ <=> 5-Amino-6-(5'-phosphoribosylamino)uracil + NADPH + H+ (R03458, EC 1.1.1.193). Catalysed by diaminohydroxyphosphoribosylaminopyrimidine deaminase / 5-amino-6-(5-phosphoribosylamino)uracil reductase: 110616082, 110628648.
(4) 5-Amino-6-(5'-phospho-D-ribitylamino)uracil => 5-Amino-6-(1-D-ribitylamino)uracil. 5-Amino-6-(5'-phospho-D-ribitylamino)uracil + H2O <=> 5-Amino-6-(1-D-ribitylamino)uracil + Orthophosphate (R07280, EC 3.1.3.104). Catalysed by FMN hydrolase / 5-amino-6-(5-phospho-D-ribitylamino)uracil phosphatase: 110621306; 5-amino-6-(5-phospho-D-ribitylamino)uracil phosphatase: 110627669.
(5) New starting compound: D-Ribulose 5-phosphate => L-3,4-Dihydroxybutan-2-one 4-phosphate. D-Ribulose 5-phosphate <=> L-3,4-Dihydroxybutan-2-one 4-phosphate + Formate (R07281, EC 4.1.99.12). Catalysed by 3,4-dihydroxy 2-butanone 4-phosphate synthase / GTP cyclohydrolase II: 110619359, 110626522, 110627347.
(6) 5-Amino-6-(1-D-ribitylamino)uracil + L-3,4-Dihydroxybutan-2-one 4-phosphate => 6,7-Dimethyl-8-(D-ribityl)lumazine. 5-Amino-6-(1-D-ribitylamino)uracil + L-3,4-Dihydroxybutan-2-one 4-phosphate <=> 6,7-Dimethyl-8-(D-ribityl)lumazine + 2 H2O + Orthophosphate (R04457, EC 2.5.1.78). Catalysed by 6,7-dimethyl-8-ribityllumazine synthase: 110602824.
(7) 6,7-Dimethyl-8-(D-ribityl)lumazine => Riboflavin. 2 6,7-Dimethyl-8-(D-ribityl)lumazine <=> Riboflavin + 5-Amino-6-(1-D-ribitylamino)uracil (R00066, EC 2.5.1.9). Catalysed by riboflavin synthase: 110629045.
(8) Riboflavin => FMN. ATP + Riboflavin <=> ADP + FMN (R00549, EC 2.7.1.26). Catalysed by riboflavin kinase / FMN hydrolase: 110601100, 110601120, 110602923.
(9) FMN => FAD. ATP + FMN <=> Diphosphate + FAD (R00161, EC 2.7.7.2). Catalysed by FAD synthetase: 110613995.

Reaction sequence 4
(1) D-Fructose 6-phosphate => D-Mannose 6-phosphate. D-Mannose 6-phosphate <=> D-Fructose 6-phosphate (R00772, EC 5.3.1.8). Catalysed by mannose-6-phosphate isomerase: 110609069, 110618621.
(2) D-Mannose 6-phosphate <=> D-Mannose 1-phosphate (R01818, EC 5.4.2.8). Catalysed by phosphomannomutase: 110614556, 110619427.
(3) D-Mannose 1-phosphate => GDP-mannose. GTP + D-Mannose 1-phosphate <=> Diphosphate + GDP-mannose (R00885, EC 2.7.7.13). Catalysed by mannose-1-phosphate guanylyltransferase: 110602065, 110618320, 110619478, 110624923, 110631414.
(4) GDP-mannose <=> GDP-L-galactose (R00889, EC 5.1.3.18). Catalysed by GDP-D-mannose 3', 5'-epimerase: 110621205, 110623092.
(5) GDP-L-galactose => beta-L-Galactose 1-phosphate. GDP-L-galactose + D-Mannose 1-phosphate <=> beta-L-Galactose 1-phosphate + GDP-mannose (R07678, EC 2.7.7.69). Catalysed by GDP-L-galactose phosphorylase: 110600048, 110601781, 110611232, 110623713.
(6) beta-L-Galactose 1-phosphate => L-Galactose. beta-L-Galactose 1-phosphate + H2O <=> L-Galactose + Orthophosphate (R07674, EC 3.1.3.93). Catalysed by inositol-phosphate phosphatase / L-galactose 1-phosphate phosphatase: 110607532, 110621875.
(7) L-Galactose => L-Galactono-1,4-lactone. L-Galactose + NAD+ <=> L-Galactono-1,4-lactone + NADH + H+ (R07675, EC 1.1.1.316). Catalysed by L-galactose dehydrogenase: 110619655.
(8) L-Galactono-1,4-lactone => Ascorbate. L-Galactono-1,4-lactone + 2 Ferricytochrome c <=> Ascorbate + 2 Ferrocytochrome c + 2 H+ (R00640, EC 1.3.2.3). Catalysed by L-galactono-1,4-lactone dehydrogenase: 110620975.

Reaction sequence 5 (genes listed for only part of it)
(1) GTP => Formamidopyrimidine nucleoside triphosphate. GTP + H2O <=> Formamidopyrimidine nucleoside triphosphate (R00428, EC 3.5.4.16). Catalysed by GTP cyclohydrolase IA: 110628480, 110629877.
(2) Formamidopyrimidine nucleoside triphosphate => 2,5-Diaminopyrimidine nucleoside triphosphate. Formamidopyrimidine nucleoside triphosphate + H2O <=> 2,5-Diaminopyrimidine nucleoside triphosphate + Formate (R05046, EC 3.5.4.16). Catalysed by GTP cyclohydrolase IA: 110628480, 110629877.
(3) 2,5-Diaminopyrimidine nucleoside triphosphate <=> 2,5-Diamino-6-(5'-triphosphoryl-3',4'-trihydroxy-2'-oxopentyl)-amino-4-oxopyrimidine (R05048, EC 3.5.4.16). Catalysed by GTP cyclohydrolase IA: 110628480, 110629877.
(4) 2,5-Diamino-6-(5'-triphosphoryl-3',4'-trihydroxy-2'-oxopentyl)-amino-4-oxopyrimidine => 7,8-Dihydroneopterin 3'-triphosphate. 7,8-Dihydroneopterin 3'-triphosphate + H2O <=> 2,5-Diamino-6-(5'-triphosphoryl-3',4'-trihydroxy-2'-oxopentyl)-amino-4-oxopyrimidine (R04639, EC 3.5.4.16). Catalysed by GTP cyclohydrolase IA: 110628480, 110629877.
(5) 7,8-Dihydroneopterin 3'-triphosphate => Dihydroneopterin phosphate. Reaction R04638. No gene is listed for this step.
(6) Dihydroneopterin phosphate => 7,8-Dihydroneopterin. Reaction R04621. No gene is listed for this step.
Alternative to steps 5-6: 7,8-Dihydroneopterin 3'-triphosphate => 7,8-Dihydroneopterin. 7,8-Dihydroneopterin 3'-triphosphate + 3 H2O <=> 7,8-Dihydroneopterin + 3 Orthophosphate (R04620, EC 3.1.3.1). Catalysed by alkaline phosphatase D: 110605802.
(7) 7,8-Dihydroneopterin => 6-(Hydroxymethyl)-7,8-dihydropterin. 7,8-Dihydroneopterin <=> Glycolaldehyde + 6-(Hydroxymethyl)-7,8-dihydropterin (R03504, EC 4.1.2.25). Catalysed by 7,8-dihydroneopterin aldolase/epimerase/oxygenase: 110620275.
(8) 6-(Hydroxymethyl)-7,8-dihydropterin => 6-Hydroxymethyl-7,8-dihydropterin diphosphate. ATP + 6-(Hydroxymethyl)-7,8-dihydropterin <=> AMP + 6-Hydroxymethyl-7,8-dihydropterin diphosphate (R03503, EC 2.7.6.3). Catalysed by 2-amino-4-hydroxy-6-hydroxymethyldihydropteridine diphosphokinase / dihydropteroate synthase: 110624587.
(9) From the product of step 7: 6-(Hydroxymethyl)-7,8-dihydropterin => Dihydropteroate. 6-(Hydroxymethyl)-7,8-dihydropterin + 4-Aminobenzoate <=> Dihydropteroate + H2O (R03066, EC 2.5.1.15). Catalysed by 2-amino-4-hydroxy-6-hydroxymethyldihydropteridine diphosphokinase / dihydropteroate synthase: 110624587.
(10) From the product of step 8: 6-Hydroxymethyl-7,8-dihydropterin diphosphate => Dihydropteroate. 6-Hydroxymethyl-7,8-dihydropterin diphosphate + 4-Aminobenzoate <=> Diphosphate + Dihydropteroate (R03067, EC 2.5.1.15). Catalysed by 2-amino-4-hydroxy-6-hydroxymethyldihydropteridine diphosphokinase / dihydropteroate synthase: 110624587.
(11) Dihydropteroate => Dihydrofolate. ATP + Dihydropteroate + L-Glutamate <=> ADP + Orthophosphate + Dihydrofolate (R02237, EC 6.3.2.12, 6.3.2.17). Catalysed by folylpolyglutamate synthase: 110620846, 110622226, 110624870, 110624872; dihydrofolate synthase: 110618018.
(12) Dihydrofolate <=> Tetrahydrofolate. Tetrahydrofolate + NAD+ <=> Dihydrofolate + NADH + H+ (R00936, EC 1.5.1.3). Catalysed by dihydrofolate reductase / thymidylate synthase: 110606532, 110613044, 110626513. Alternatively: Tetrahydrofolate + NADP+ <=> Dihydrofolate + NADPH + H+ (R00939, EC 1.5.1.3). Catalysed by dihydrofolate reductase / thymidylate synthase: 110606532, 110613044, 110626513.

Reaction sequence 6
(1) Phytyl diphosphate + Homogentisate => 2-Methyl-6-phytylquinol. Phytyl diphosphate + Homogentisate <=> 2-Methyl-6-phytylquinol + Diphosphate + CO2 (R07500, EC 2.5.1.115). Catalysed by homogentisate phytyltransferase / homogentisate geranylgeranyltransferase: 110603510, 110617361.
(2) 2-Methyl-6-phytylquinol => 2,3-Dimethyl-5-phytylquinol. 2-Methyl-6-phytylquinol + S-Adenosyl-L-methionine <=> 2,3-Dimethyl-5-phytylquinol + S-Adenosyl-L-homocysteine (R07501, EC 2.1.1.295). Catalysed by MPBQ/MSBQ methyltransferase: 110602226, 110611451, 110615165.
(3) 2,3-Dimethyl-5-phytylquinol <=> gamma-Tocopherol (R07502, EC 5.5.1.24). Catalysed by tocopherol cyclase: 110603804.
(4) gamma-Tocopherol => alpha-Tocopherol. S-Adenosyl-L-methionine + gamma-Tocopherol <=> S-Adenosyl-L-homocysteine + alpha-Tocopherol (R07236, EC 2.1.1.95). Catalysed by tocopherol O-methyltransferase: 110619928.
(5) From the product of step 1: 2-Methyl-6-phytylquinol <=> delta-Tocopherol (R07503, EC 5.5.1.24). Catalysed by tocopherol cyclase: 110603804.
(6) delta-Tocopherol => beta-Tocopherol. delta-Tocopherol + S-Adenosyl-L-methionine <=> beta-Tocopherol + S-Adenosyl-L-homocysteine (R07504, EC 2.1.1.95). Catalysed by tocopherol O-methyltransferase: 110619928.
(7) From the substrate of step 1: Geranylgeranyl diphosphate + Homogentisate => 6-Geranylgeranyl-2-methylbenzene-1,4-diol. Geranylgeranyl diphosphate + Homogentisate <=> Diphosphate + 6-Geranylgeranyl-2-methylbenzene-1,4-diol + CO2 (R10708, EC 2.5.1.116). Catalysed by homogentisate phytyltransferase / homogentisate geranylgeranyltransferase: 110603510, 110617361.
(8) 6-Geranylgeranyl-2-methylbenzene-1,4-diol => 6-Geranylgeranyl-2,3-dimethylbenzene-1,4-diol. S-Adenosyl-L-methionine + 6-Geranylgeranyl-2-methylbenzene-1,4-diol <=> S-Adenosyl-L-homocysteine + 6-Geranylgeranyl-2,3-dimethylbenzene-1,4-diol (R10710, EC 2.1.1.295). Catalysed by MPBQ/MSBQ methyltransferase: 110602226, 110611451, 110615165.
(9) 6-Geranylgeranyl-2,3-dimethylbenzene-1,4-diol => gamma-Tocotrienol. gamma-Tocotrienol <=> 6-Geranylgeranyl-2,3-dimethylbenzene-1,4-diol (R10624, EC 5.5.1.24). Catalysed by tocopherol cyclase: 110603804.
(10) gamma-Tocotrienol => alpha-Tocotrienol. S-Adenosyl-L-methionine + gamma-Tocotrienol <=> S-Adenosyl-L-homocysteine + alpha-Tocotrienol (R10491, EC 2.1.1.95). Catalysed by tocopherol O-methyltransferase: 110619928.
(11) From the product of step 7: 6-Geranylgeranyl-2-methylbenzene-1,4-diol => delta-Tocotrienol. delta-Tocotrienol <=> 6-Geranylgeranyl-2-methylbenzene-1,4-diol (R10623, EC 5.5.1.24). Catalysed by tocopherol cyclase: 110603804.
(12) delta-Tocotrienol => beta-Tocotrienol. S-Adenosyl-L-methionine + delta-Tocotrienol <=> S-Adenosyl-L-homocysteine + beta-Tocotrienol (R10492, EC 2.1.1.95). Catalysed by tocopherol O-methyltransferase: 110619928.

Reaction sequence 7 (genes listed for only part of it)
(1) Glycine + NAD+ => ADP-5-ethyl-4-methylthiazole-2-carboxylate. NAD+ + Glycine + [Protein]-L-cysteine <=> ADP-5-ethyl-4-methylthiazole-2-carboxylate + Nicotinamide + [Protein]-dehydroalanine + 3 H2O (R10685, EC 2.4.2.60). Catalysed by cysteine-dependent adenosine diphosphate thiazole synthase: 110601845, 110611614.
(2) ADP-5-ethyl-4-methylthiazole-2-carboxylate => 2-(2-Carboxy-4-methylthiazol-5-yl)ethyl phosphate. Reaction R10711. No gene is listed for this step.
(3) New starting compound: Aminoimidazole ribotide => 4-Amino-2-methyl-5-(phosphooxymethyl)pyrimidine. Aminoimidazole ribotide + S-Adenosyl-L-methionine <=> 4-Amino-2-methyl-5-(phosphooxymethyl)pyrimidine + 5'-Deoxyadenosine + L-Methionine + Formate + CO (R03472, EC 4.1.99.17). Catalysed by phosphomethylpyrimidine synthase: 110609103, 110616265.
(4) 4-Amino-2-methyl-5-(phosphooxymethyl)pyrimidine => 4-Amino-5-hydroxymethyl-2-methylpyrimidine diphosphate. ATP + 4-Amino-2-methyl-5-(phosphooxymethyl)pyrimidine <=> ADP + 4-Amino-5-hydroxymethyl-2-methylpyrimidine diphosphate (R04509, EC 2.7.4.7). Catalysed by hydroxymethylpyrimidine kinase / phosphomethylpyrimidine kinase / thiamine-phosphate diphosphorylase: 110625111.
(5) 4-Amino-5-hydroxymethyl-2-methylpyrimidine diphosphate + 2-(2-Carboxy-4-methylthiazol-5-yl)ethyl phosphate => Thiamin monophosphate. 4-Amino-5-hydroxymethyl-2-methylpyrimidine diphosphate + 2-(2-Carboxy-4-methylthiazol-5-yl)ethyl phosphate <=> Thiamin monophosphate + Diphosphate + CO2 (R10712, EC 2.5.1.3). Catalysed by hydroxymethylpyrimidine kinase / phosphomethylpyrimidine kinase / thiamine-phosphate diphosphorylase: 110625111.
(6) Thiamin monophosphate => Thiamine. Thiamin monophosphate + H2O <=> Thiamine + Orthophosphate (R02135, EC 3.1.3.100). Catalysed by thiamine phosphate phosphatase / amino-HMP aminohydrolase: 110620070, 110620074, 110622599, 110630194.
(7) Thiamine => Thiamin diphosphate. ATP + Thiamine <=> AMP + Thiamin diphosphate (R00619, EC 2.7.6.2). Catalysed by thiamine pyrophosphokinase: 110612534, 110614677.

Reaction sequence 8
(1) UMP <=> UDP. ATP + UMP <=> ADP + UDP (R00158, EC 2.7.4.14, 2.7.4.22). Catalysed by uridylate kinase: 110628762; UMP-CMP kinase: 110599986, 110606700, 110615996, 110631217.
(2) UDP <=> UTP. ATP + UDP <=> ADP + UTP (R00156, EC 2.7.4.6). Catalysed by nucleoside-diphosphate kinase: 110605269, 110616370, 110617313, 110619185, 110630920.
(3) UTP => CTP. ATP + UTP + Ammonia <=> ADP + Orthophosphate + CTP (R00571, EC 6.3.4.2). Catalysed by CTP synthase: 110603917, 110604261, 110611991, 110613041, 110616280. Alternatively: ATP + UTP + L-Glutamine + H2O <=> ADP + Orthophosphate + CTP + L-Glutamate (R00573, EC 6.3.4.2). Catalysed by CTP synthase: 110603917, 110604261, 110611991, 110613041, 110616280.
(4) CTP <=> CDP. ATP + CDP <=> ADP + CTP (R00570, EC 2.7.4.6). Catalysed by nucleoside-diphosphate kinase: 110605269, 110616370, 110617313, 110619185, 110630920.

Reaction sequence 9
(1) L-Aspartate => Iminoaspartate. L-Aspartate + Oxygen <=> Iminoaspartate + Hydrogen peroxide (R00481, EC 1.4.3.16). Catalysed by L-aspartate oxidase: 110605392.
(2) Iminoaspartate => Quinolinate. Quinolinate + 2 H2O + Orthophosphate <=> Iminoaspartate + Glycerone phosphate (R04292, EC 2.5.1.72). Catalysed by quinolinate synthase: 110599926, 110617622.
(3) Quinolinate => Nicotinate D-ribonucleotide. Nicotinate D-ribonucleotide + Diphosphate + CO2 <=> Quinolinate + 5-Phospho-alpha-D-ribose 1-diphosphate (R03348, EC 2.4.2.19). Catalysed by nicotinate-nucleotide pyrophosphorylase (carboxylating): 110605274.
(4) Nicotinate D-ribonucleotide => Deamino-NAD+. ATP + Nicotinate D-ribonucleotide <=> Diphosphate + Deamino-NAD+ (R03005, EC 2.7.7.1, 2.7.7.18). Catalysed by nicotinamide mononucleotide adenylyltransferase: 110610679.
(5) Deamino-NAD+ => NAD+. ATP + Deamino-NAD+ + L-Glutamine + H2O <=> AMP + Diphosphate + NAD+ + L-Glutamate (R00257, EC 6.3.5.1). Catalysed by NAD+ synthase (glutamine-hydrolysing): 110608555, 110609637.

Reaction sequence 10
(1) Pantothenate => D-4'-Phosphopantothenate. ATP + Pantothenate <=> ADP + D-4'-Phosphopantothenate (R03018, EC 2.7.1.33). Catalysed by type II pantothenate kinase: 110628289, 110629827.
(2) D-4'-Phosphopantothenate => (R)-4'-Phosphopantothenoyl-L-cysteine. ATP + D-4'-Phosphopantothenate + L-Cysteine <=> AMP + Diphosphate + (R)-4'-Phosphopantothenoyl-L-cysteine (R04230, EC 6.3.2.51). Catalysed by phosphopantothenate---cysteine ligase (ATP): 110604814.
(3) (R)-4'-Phosphopantothenoyl-L-cysteine => Pantetheine 4'-phosphate. (R)-4'-Phosphopantothenoyl-L-cysteine <=> Pantetheine 4'-phosphate + CO2 (R03269, EC 4.1.1.36). Catalysed by phosphopantothenoylcysteine decarboxylase: 110599613, 110616463, 110618317.
(4) Pantetheine 4'-phosphate => Dephospho-CoA. ATP + Pantetheine 4'-phosphate <=> Diphosphate + Dephospho-CoA (R03035, EC 2.7.7.3). Catalysed by pantetheine-phosphate adenylyltransferase: 110606260.
(5) Dephospho-CoA => CoA. ATP + Dephospho-CoA <=> ADP + CoA (R00130, EC 2.7.1.24). Catalysed by dephospho-CoA kinase: 110627960, 110630055.

Reaction sequence 11
(1) Pimeloyl-[acyl-carrier protein] => 8-Amino-7-oxononanoate. Pimeloyl-[acyl-carrier protein] + L-Alanine <=> 8-Amino-7-oxononanoate + Acyl-carrier protein + CO2 (R10124, EC 2.3.1.47). Catalysed by 8-amino-7-oxononanoate synthase: 110616478.
(2) New starting compound: Pimeloyl-CoA => 8-Amino-7-oxononanoate. Pimeloyl-CoA + L-Alanine <=> 8-Amino-7-oxononanoate + CoA + CO2 (R03210, EC 2.3.1.47). Catalysed by 8-amino-7-oxononanoate synthase: 110616478.
(3) 8-Amino-7-oxononanoate => 7,8-Diaminononanoate. S-Adenosyl-L-methionine + 8-Amino-7-oxononanoate <=> S-Adenosyl-4-methylthio-2-oxobutanoate + 7,8-Diaminononanoate (R03231, EC 2.6.1.62). Catalysed by bifunctional dethiobiotin synthetase / spermidine---8-amino-7-oxononanoate transaminase: 110617283.
(4) 7,8-Diaminononanoate => Dethiobiotin. ATP + 7,8-Diaminononanoate + CO2 <=> ADP + Orthophosphate + Dethiobiotin (R03182, EC 6.3.3.3). Catalysed by bifunctional dethiobiotin synthetase / spermidine---8-amino-7-oxononanoate transaminase: 110617283.
(5) Dethiobiotin => Biotin. Dethiobiotin + Sulfur donor + 2 S-Adenosyl-L-methionine + 2 e- + 2 H+ <=> Biotin + 2 L-Methionine + 2 5'-Deoxyadenosine (R01078, EC 2.8.1.6). Catalysed by biotin synthase: 110614054.

Reaction sequence 12
(1) GTP => (8S)-3',8-Cyclo-7,8-dihydroguanosine 5'-triphosphate. GTP + S-Adenosyl-L-methionine + Reduced acceptor <=> (8S)-3',8-Cyclo-7,8-dihydroguanosine 5'-triphosphate + 5'-Deoxyadenosine + L-Methionine + Acceptor (R09394, EC 4.1.99.22). Catalysed by GTP 3',8-cyclase: 110625375.
(2) (8S)-3',8-Cyclo-7,8-dihydroguanosine 5'-triphosphate => Precursor Z. (8S)-3',8-Cyclo-7,8-dihydroguanosine 5'-triphosphate + H2O <=> Precursor Z + Diphosphate (R11372, EC 4.6.1.17). Catalysed by cyclic pyranopterin monophosphate synthase: 110616284.
(3) Precursor Z => Molybdopterin. Precursor Z + 2 Thiocarboxy-[sulfur-carrier protein] <=> Molybdopterin + 2 Sulfur-carrier protein (R09395, EC 2.8.1.12). Catalysed by molybdopterin synthase catalytic subunit: 110628381.
(4) Molybdopterin => Adenylated molybdopterin. ATP + Molybdopterin <=> Diphosphate + Adenylated molybdopterin (R09726, EC 2.7.7.75). Catalysed by gephyrin: 110626395.
(5) Adenylated molybdopterin => Molybdoenzyme molybdenum cofactor. Adenylated molybdopterin + Molybdate <=> Molybdoenzyme molybdenum cofactor + AMP + H2O (R09735, EC 2.10.1.1). Catalysed by gephyrin: 110626395.

Reaction sequence 13
(1) IMP => N6-(1,2-Dicarboxyethyl)-AMP. GTP + IMP + L-Aspartate <=> GDP + Orthophosphate + N6-(1,2-Dicarboxyethyl)-AMP (R01135, EC 6.3.4.4). Catalysed by adenylosuccinate synthase: 110623068.
(2) N6-(1,2-Dicarboxyethyl)-AMP => AMP. N6-(1,2-Dicarboxyethyl)-AMP <=> Fumarate + AMP (R01083, EC 4.3.2.2). Catalysed by adenylosuccinate lyase: 110619460.
(3) AMP => ADP. ATP + AMP <=> 2 ADP (R00127, EC 2.7.4.3). Catalysed by adenylate kinase: 110600222, 110601762, 110604553, 110609199, 110617240, 110619466, 110625208, 110630379, 110630662, 110630837; adenylate kinase: 110612852.

This pathway is Biosynthesis of cofactors - Manihot esculenta (cassava).
KEGG pathway mesc01240
Class: Pathway map
